A KEGG organism pathway
Organism: Kaustia mangrovi (Prokaryotes > Bacteria > Alphaproteobacteria > Kaustia) (part 1 of 2)
Projected from a reference pathway through KEGG orthologs, so not all of it need apply to this organism.

Reaction sequence 1
1) D-Fructose 6-phosphate + D-Glyceraldehyde 3-phosphate <=> D-Erythrose 4-phosphate + D-Xylulose 5-phosphate (R01067, EC 2.2.1.1). Catalysed by transketolase: HW532_07185, HW532_07190, tkt (HW532_15285).
2) D-Erythrose 4-phosphate + D-Fructose 6-phosphate <=> Sedoheptulose 7-phosphate + D-Glyceraldehyde 3-phosphate. Sedoheptulose 7-phosphate + D-Glyceraldehyde 3-phosphate <=> D-Erythrose 4-phosphate + D-Fructose 6-phosphate (R08575, EC 2.2.1.2). Catalysed by transaldolase: fsa (HW532_13620).
3) Sedoheptulose 7-phosphate + D-Glyceraldehyde 3-phosphate <=> D-Ribose 5-phosphate + D-Xylulose 5-phosphate (R01641, EC 2.2.1.1). Catalysed by transketolase: HW532_07185, HW532_07190, tkt.
4) D-Xylulose 5-phosphate <=> D-Ribulose 5-phosphate. D-Ribulose 5-phosphate <=> D-Xylulose 5-phosphate (R01529, EC 5.1.3.1). Catalysed by ribulose-phosphate 3-epimerase: HW532_11630.
5) D-Ribulose 5-phosphate <=> D-Ribose 5-phosphate. D-Ribose 5-phosphate <=> D-Ribulose 5-phosphate (R01056, EC 5.3.1.6). Catalysed by ribose 5-phosphate isomerase A: rpiA (HW532_20355).

Reaction sequence 2
1) Ectoine <=> N(alpha)-Acetyl-L-2,4-diaminobutyrate. Ectoine + H2O <=> N(alpha)-Acetyl-L-2,4-diaminobutyrate (R09800, EC 3.5.4.44). Catalysed by ectoine hydrolase: doeA (HW532_10920), HW532_14360.
2) N(alpha)-Acetyl-L-2,4-diaminobutyrate <=> L-2,4-Diaminobutanoate. N(alpha)-Acetyl-L-2,4-diaminobutyrate + H2O <=> L-2,4-Diaminobutanoate + Acetate (R09801, EC 3.5.1.125). Catalysed by N2-acetyl-L-2,4-diaminobutanoate deacetylase: HW532_08410, doeB (HW532_10925).
3) L-2,4-Diaminobutanoate <=> L-Aspartate 4-semialdehyde. L-Glutamate + L-Aspartate 4-semialdehyde <=> 2-Oxoglutarate + L-2,4-Diaminobutanoate (R06977, EC 2.6.1.76). Catalysed by L-2,4-diaminobutyrate transaminase: HW532_10890.
4) L-Aspartate 4-semialdehyde <=> L-Aspartate. L-Aspartate 4-semialdehyde + NAD+ + H2O <=> L-Aspartate + NADH + H+ (R09805, EC 1.2.1.-). Catalysed by aspartate-semialdehyde dehydrogenase: HW532_10895.

Reaction sequence 3
1) (S)-Malate <=> Pyruvate + CO2. (S)-Malate + NADP+ <=> Pyruvate + CO2 + NADPH + H+ (R00216, EC 1.1.1.40). Catalysed by malate dehydrogenase (oxaloacetate-decarboxylating)(NADP+): HW532_12365, HW532_19715.
2) Pyruvate <=> Phosphoenolpyruvate. ATP + Pyruvate + Orthophosphate <=> AMP + Phosphoenolpyruvate + Diphosphate (R00206, EC 2.7.9.1). Catalysed by pyruvate, orthophosphate dikinase: HW532_04850.

Reaction sequence 4 (genes listed for only part of it)
1) Acetyl-CoA <=> Acetoacetyl-CoA. 2 Acetyl-CoA <=> CoA + Acetoacetyl-CoA (R00238, EC 2.3.1.9). Catalysed by acetyl-CoA C-acetyltransferase: HW532_01085, HW532_01955, HW532_05955, HW532_06520, HW532_08105, HW532_10590.
2) Acetoacetyl-CoA <=> (R)-3-Hydroxybutanoyl-CoA. (R)-3-Hydroxybutanoyl-CoA + NADP+ <=> Acetoacetyl-CoA + NADPH + H+ (R01977, EC 1.1.1.36). Catalysed by acetoacetyl-CoA reductase: phbB (HW532_05960).
3) (R)-3-Hydroxybutanoyl-CoA <=> Crotonoyl-CoA. (R)-3-Hydroxybutanoyl-CoA <=> Crotonoyl-CoA + H2O (R03027, EC 4.2.1.55). Catalysed by 3-hydroxybutyryl-CoA dehydratase: HW532_05195.
4) Crotonoyl-CoA <=> (2S)-Ethylmalonyl-CoA. Reaction R09291. No gene is listed for this step.
5) (2S)-Ethylmalonyl-CoA <=> (2R)-Ethylmalonyl-CoA (R09979, EC 5.1.99.1). Catalysed by methylmalonyl-CoA/ethylmalonyl-CoA epimerase: mce (HW532_03075).
6) (2R)-Ethylmalonyl-CoA <=> (2S)-Methylsuccinyl-CoA (R09292, EC 5.4.99.63). Catalysed by ethylmalonyl-CoA mutase: HW532_10490.
7) (2S)-Methylsuccinyl-CoA <=> 2-Methylfumaryl-CoA. (2S)-Methylsuccinyl-CoA + Electron-transferring flavoprotein <=> 2-Methylfumaryl-CoA + Reduced electron-transferring flavoprotein (R09293, EC 1.3.8.12). Catalysed by (2S)-methylsuccinyl-CoA dehydrogenase: HW532_17100.
8) 2-Methylfumaryl-CoA <=> L-erythro-3-Methylmalyl-CoA. L-erythro-3-Methylmalyl-CoA <=> 2-Methylfumaryl-CoA + H2O (R05076, EC 4.2.1.148). Catalysed by 2-methylfumaryl-CoA hydratase: HW532_11385.
9) L-erythro-3-Methylmalyl-CoA <=> Propanoyl-CoA + Glyoxylate. Propanoyl-CoA + Glyoxylate <=> L-erythro-3-Methylmalyl-CoA (R00934, EC 4.1.3.24). Catalysed by malyl-CoA/(S)-citramalyl-CoA lyase: HW532_00815.
10) Glyoxylate <=> L-Malyl-CoA. L-Malyl-CoA <=> Acetyl-CoA + Glyoxylate (R00473, EC 4.1.3.24). Catalysed by malyl-CoA/(S)-citramalyl-CoA lyase: HW532_00815.
11) L-Malyl-CoA <=> (S)-Malate. Reaction R10612. No gene is listed for this step.
12) From the product of step 9: Propanoyl-CoA <=> (S)-Methylmalonyl-CoA. ATP + Propanoyl-CoA + HCO3- <=> ADP + Orthophosphate + (S)-Methylmalonyl-CoA (R01859, EC 6.4.1.3). Catalysed by propionyl-CoA carboxylase alpha subunit: HW532_00635; propionyl-CoA carboxylase beta subunit: HW532_00610.
13) (S)-Methylmalonyl-CoA <=> (R)-Methylmalonyl-CoA. (R)-Methylmalonyl-CoA <=> (S)-Methylmalonyl-CoA (R02765, EC 5.1.99.1). Catalysed by methylmalonyl-CoA/ethylmalonyl-CoA epimerase: mce.
14) (R)-Methylmalonyl-CoA <=> Succinyl-CoA (R00833, EC 5.4.99.2). Catalysed by methylmalonyl-CoA mutase: HW532_04475, scpA (HW532_04480).

Reaction sequence 5 (genes listed for only part of it)
1) Acetyl-CoA <=> Malonyl-CoA. ATP + Acetyl-CoA + HCO3- <=> ADP + Orthophosphate + Malonyl-CoA (R00742, EC 6.4.1.2). Catalysed by acetyl-CoA carboxylase, biotin carboxylase subunit: accC (HW532_19780); acetyl-CoA carboxylase carboxyl transferase subunit alpha: HW532_06720; acetyl-CoA carboxylase carboxyl transferase subunit beta: HW532_07505; acetyl-CoA carboxylase biotin carboxyl carrier protein: HW532_19785.
2) Malonyl-CoA <=> 3-Oxopropanoate. Reaction R00740. No gene is listed for this step.
3) 3-Oxopropanoate <=> 3-Hydroxypropanoate. Reaction R09289. No gene is listed for this step.
4) 3-Hydroxypropanoate <=> 3-Hydroxypropionyl-CoA. Reaction R09286. No gene is listed for this step.
5) 3-Hydroxypropionyl-CoA <=> Propenoyl-CoA. 3-Hydroxypropionyl-CoA <=> Propenoyl-CoA + H2O (R03045, EC 4.2.1.17). Catalysed by enoyl-CoA hydratase: HW532_12185; 3-hydroxyacyl-CoA dehydrogenase / enoyl-CoA hydratase / 3-hydroxybutyryl-CoA epimerase: HW532_01080.
6) Propenoyl-CoA <=> Propanoyl-CoA. Propanoyl-CoA + NADP+ <=> Propenoyl-CoA + NADPH + H+ (R00919, EC 1.3.1.-). Catalysed by acrylyl-CoA reductase (NADPH): HW532_04795, HW532_09925.
7) Propanoyl-CoA <=> (S)-Methylmalonyl-CoA. Reaction R01859 (HW532_00635, HW532_00610), as in step 12 of reaction sequence 4.
8) (S)-Methylmalonyl-CoA <=> (R)-Methylmalonyl-CoA. Reaction R02765 (mce), as in step 13 of reaction sequence 4.
9) (R)-Methylmalonyl-CoA <=> Succinyl-CoA. Reaction R00833 (HW532_04475, scpA), as in step 14 of reaction sequence 4.
10) Succinyl-CoA <=> Succinate. Reaction R00406. No gene is listed for this step.
11) Succinate <=> Fumarate. Quinone + Succinate <=> Hydroquinone + Fumarate (R02164, EC 1.3.5.1). Catalysed by succinate dehydrogenase flavoprotein subunit: HW532_11250; succinate dehydrogenase iron-sulfur subunit: HW532_11245; succinate dehydrogenase cytochrome b subunit: sdhC (HW532_11260); succinate dehydrogenase membrane anchor subunit: sdhD (HW532_11255); succinate dehydrogenase flavoprotein subunit: HW532_09610; succinate dehydrogenase iron-sulfur subunit: HW532_09595; succinate dehydrogenase subunit C: HW532_09600; succinate dehydrogenase subunit D: sdhC (HW532_09605).
12) Fumarate <=> (S)-Malate. (S)-Malate <=> Fumarate + H2O (R01082, EC 4.2.1.2). Catalysed by fumarate hydratase, class II: fumC (HW532_03545).
13) (S)-Malate <=> L-Malyl-CoA. Reaction R00406. No gene is listed for this step.
14) L-Malyl-CoA <=> Acetyl-CoA + Glyoxylate. Reaction R00473 (HW532_00815), as in step 10 of reaction sequence 4.
15) From the product of step 6: Propanoyl-CoA <=> L-erythro-3-Methylmalyl-CoA. Reaction R00934 (HW532_00815), as in step 9 of reaction sequence 4.
16) L-erythro-3-Methylmalyl-CoA <=> 2-Methylfumaryl-CoA. Reaction R05076 (HW532_11385), as in step 8 of reaction sequence 4.
17) 2-Methylfumaryl-CoA <=> 3-Methylfumaryl-CoA. Reaction R09283. No gene is listed for this step.
18) 3-Methylfumaryl-CoA <=> (3S)-Citramalyl-CoA. Reaction R09282. No gene is listed for this step.
19) (3S)-Citramalyl-CoA <=> Acetyl-CoA + Pyruvate (R00237, EC 4.1.3.25). Catalysed by malyl-CoA/(S)-citramalyl-CoA lyase: HW532_00815.

Reaction sequence 6 (genes listed for only part of it)
1) Acetyl-CoA <=> Pyruvate. 2 Reduced ferredoxin + Acetyl-CoA + CO2 + 2 H+ <=> 2 Oxidized ferredoxin + Pyruvate + CoA (R01196, EC 1.2.7.11). Catalysed by 2-oxoglutarate/2-oxoacid ferredoxin oxidoreductase subunit alpha: HW532_02555; 2-oxoglutarate/2-oxoacid ferredoxin oxidoreductase subunit beta: HW532_02560.
2) Pyruvate <=> Phosphoenolpyruvate. Reaction R00206 (HW532_04850), as in step 2 of reaction sequence 3.
3) Phosphoenolpyruvate <=> Oxaloacetate. Reaction R00345. No gene is listed for this step.
Alternative to steps 2-3: Pyruvate <=> Oxaloacetate. ATP + Pyruvate + HCO3- <=> ADP + Orthophosphate + Oxaloacetate (R00344, EC 6.4.1.1). Catalysed by pyruvate carboxylase: pyc (HW532_04515).
4) Oxaloacetate <=> (S)-Malate. (S)-Malate + NAD+ <=> Oxaloacetate + NADH + H+ (R00342, EC 1.1.1.37). Catalysed by malate dehydrogenase: mdh (HW532_07720).
5) (S)-Malate <=> Fumarate. Reaction R01082 (fumC), as in step 12 of reaction sequence 5.
6) Fumarate <=> Succinate. Reaction R02164 (HW532_11250, HW532_11245, sdhC, sdhD, HW532_09610, HW532_09595, HW532_09600), as in step 11 of reaction sequence 5.
7) Succinate <=> Succinyl-CoA. ATP + Succinate + CoA <=> ADP + Orthophosphate + Succinyl-CoA (R00405, EC 6.2.1.5). Catalysed by succinyl-CoA synthetase alpha subunit: sucD (HW532_07710); succinyl-CoA synthetase beta subunit: sucC (HW532_07715).
8) Succinyl-CoA <=> 2-Oxoglutarate. 2 Reduced ferredoxin + Succinyl-CoA + CO2 + 2 H+ <=> 2 Oxidized ferredoxin + 2-Oxoglutarate + CoA (R01197, EC 1.2.7.11, 1.2.7.3). Catalysed by 2-oxoglutarate/2-oxoacid ferredoxin oxidoreductase subunit alpha: HW532_02555; 2-oxoglutarate/2-oxoacid ferredoxin oxidoreductase subunit beta: HW532_02560.
9) 2-Oxoglutarate <=> Isocitrate. Isocitrate + NADP+ <=> 2-Oxoglutarate + CO2 + NADPH + H+ (R00267, EC 1.1.1.42). Catalysed by isocitrate dehydrogenase: HW532_21830.
10) Isocitrate <=> cis-Aconitate. Isocitrate <=> cis-Aconitate + H2O (R01900, EC 4.2.1.3). Catalysed by aconitate hydratase A / 2-methylisocitrate dehydratase: acnA (HW532_06165).
11) cis-Aconitate <=> Citrate. Citrate <=> cis-Aconitate + H2O (R01325, EC 4.2.1.3). Catalysed by aconitate hydratase A / 2-methylisocitrate dehydratase: acnA.
12) Citrate <=> (3S)-Citryl-CoA. Reaction R01322. No gene is listed for this step.
13) (3S)-Citryl-CoA <=> Oxaloacetate + Acetyl-CoA. Reaction R00354. No gene is listed for this step.

Reaction sequence 7 (genes listed for only part of it)
1) CO2 + D-Ribulose 1,5-bisphosphate <=> 3-Phospho-D-glycerate. Reaction R00024. No gene is listed for this step.
2) 3-Phospho-D-glycerate <=> 3-Phospho-D-glyceroyl phosphate. ATP + 3-Phospho-D-glycerate <=> ADP + 3-Phospho-D-glyceroyl phosphate (R01512, EC 2.7.2.3). Catalysed by phosphoglycerate kinase: HW532_15275.
3) 3-Phospho-D-glyceroyl phosphate <=> D-Glyceraldehyde 3-phosphate. D-Glyceraldehyde 3-phosphate + Orthophosphate + NAD+ <=> 3-Phospho-D-glyceroyl phosphate + NADH + H+ (R01061, EC 1.2.1.12). Catalysed by glyceraldehyde 3-phosphate dehydrogenase (phosphorylating): gap (HW532_15280).
4) D-Glyceraldehyde 3-phosphate <=> Glycerone phosphate. Reaction R01015. No gene is listed for this step.
5) D-Glyceraldehyde 3-phosphate + Glycerone phosphate <=> D-Fructose 1,6-bisphosphate. D-Fructose 1,6-bisphosphate <=> Glycerone phosphate + D-Glyceraldehyde 3-phosphate (R01068, EC 4.1.2.13). Catalysed by fructose-bisphosphate aldolase, class I: HW532_15270.
6) D-Fructose 1,6-bisphosphate <=> D-Fructose 6-phosphate. D-Fructose 1,6-bisphosphate + H2O <=> D-Fructose 6-phosphate + Orthophosphate (R00762, EC 3.1.3.11). Catalysed by fructose-1,6-bisphosphatase II / sedoheptulose-1,7-bisphosphatase: glpX (HW532_03055).
7) D-Fructose 6-phosphate + D-Glyceraldehyde 3-phosphate <=> D-Erythrose 4-phosphate + D-Xylulose 5-phosphate. Reaction R01067 (HW532_07185, HW532_07190, tkt), as in step 1 of reaction sequence 1.
8) D-Erythrose 4-phosphate + Glycerone phosphate <=> Sedoheptulose 1,7-bisphosphate. Sedoheptulose 1,7-bisphosphate <=> Glycerone phosphate + D-Erythrose 4-phosphate (R01829, EC 4.1.2.13). Catalysed by fructose-bisphosphate aldolase, class I: HW532_15270.
9) From the product of step 7: D-Erythrose 4-phosphate + D-Fructose 6-phosphate <=> Sedoheptulose 7-phosphate + D-Glyceraldehyde 3-phosphate. Reaction R08575 (fsa), as in step 2 of reaction sequence 1.
10) From the product of step 8: Sedoheptulose 1,7-bisphosphate <=> Sedoheptulose 7-phosphate. Sedoheptulose 1,7-bisphosphate + H2O <=> Sedoheptulose 7-phosphate + Orthophosphate (R01845, EC 3.1.3.11, 3.1.3.37). Catalysed by fructose-1,6-bisphosphatase II / sedoheptulose-1,7-bisphosphatase: glpX.
11) Sedoheptulose 7-phosphate + D-Glyceraldehyde 3-phosphate <=> D-Ribose 5-phosphate + D-Xylulose 5-phosphate. Reaction R01641 (HW532_07185, HW532_07190, tkt), as in step 3 of reaction sequence 1.
12) D-Ribose 5-phosphate <=> D-Ribulose 5-phosphate. Reaction R01056 (rpiA), as in step 5 of reaction sequence 1.
13) From the product of step 11: D-Xylulose 5-phosphate <=> D-Ribulose 5-phosphate. Reaction R01529 (HW532_11630), as in step 4 of reaction sequence 1.
14) D-Ribulose 5-phosphate <=> D-Ribulose 1,5-bisphosphate. Reaction R01523. No gene is listed for this step.

Reaction sequence 8 (genes listed for only part of it)
1) Oxaloacetate + Acetyl-CoA <=> Citrate. Citrate + CoA <=> Acetyl-CoA + H2O + Oxaloacetate (R00351, EC 2.3.3.1). Catalysed by citrate synthase: gltA (HW532_01260), HW532_03875, HW532_03880, HW532_09160.
2) Citrate <=> cis-Aconitate. Reaction R01325 (acnA), as in step 11 of reaction sequence 6.
3) cis-Aconitate <=> Isocitrate. Reaction R01900 (acnA), as in step 10 of reaction sequence 6.
4) Isocitrate <=> Oxalosuccinate. Isocitrate + NADP+ <=> Oxalosuccinate + NADPH + H+ (R01899, EC 1.1.1.42). Catalysed by isocitrate dehydrogenase: HW532_21830.
5) Oxalosuccinate <=> 2-Oxoglutarate. Oxalosuccinate <=> 2-Oxoglutarate + CO2 (R00268, EC 1.1.1.42). Catalysed by isocitrate dehydrogenase: HW532_21830.
6) 2-Oxoglutarate <=> L-Glutamate. L-Glutamate + NADP+ + H2O <=> 2-Oxoglutarate + Ammonia + NADPH + H+ (R00248, EC 1.4.1.13, 1.4.1.3). Catalysed by glutamate dehydrogenase (NAD(P)+): HW532_09300; glutamate synthase (NADPH) small chain: HW532_05470.
7) L-Glutamate <=> L-threo-3-Methylaspartate. Reaction R00262. No gene is listed for this step.
8) L-threo-3-Methylaspartate <=> Mesaconate. Reaction R03696. No gene is listed for this step.
9) Mesaconate <=> 2-Methylfumaryl-CoA. Reaction R10904. No gene is listed for this step.
10) 2-Methylfumaryl-CoA <=> L-erythro-3-Methylmalyl-CoA. Reaction R05076 (HW532_11385), as in step 8 of reaction sequence 4.
11) L-erythro-3-Methylmalyl-CoA <=> Glyoxylate. Reaction R00934 (HW532_00815), as in step 9 of reaction sequence 4.
12) Glyoxylate + Acetyl-CoA <=> L-Malyl-CoA. Reaction R00473 (HW532_00815), as in step 10 of reaction sequence 4.
13) L-Malyl-CoA <=> (S)-Malate. Reaction R10612. No gene is listed for this step.
14) (S)-Malate <=> Oxaloacetate. Reaction R00342 (mdh), as in step 4 of reaction sequence 6.

Reaction sequence 9 (genes listed for only part of it)
1) beta-D-Glucose 6-phosphate <=> D-Glucono-1,5-lactone 6-phosphate. beta-D-Glucose 6-phosphate + NADP+ <=> D-Glucono-1,5-lactone 6-phosphate + NADPH + H+ (R02736, EC 1.1.1.363, 1.1.1.49). Catalysed by glucose-6-phosphate 1-dehydrogenase: zwf (HW532_13120). Alternatively: beta-D-Glucose 6-phosphate + NAD+ <=> D-Glucono-1,5-lactone 6-phosphate + NADH + H+ (R10907, EC 1.1.1.363). Catalysed by glucose-6-phosphate 1-dehydrogenase: zwf.
2) D-Glucono-1,5-lactone 6-phosphate <=> 6-Phospho-D-gluconate. Reaction R02035. No gene is listed for this step.
3) 6-Phospho-D-gluconate <=> D-Ribulose 5-phosphate. Reaction R01528 or R10221. No gene is listed for this step.
4) D-Ribulose 5-phosphate <=> D-Xylulose 5-phosphate. Reaction R01529 (HW532_11630), as in step 4 of reaction sequence 1.
5) From the product of step 3: D-Ribulose 5-phosphate <=> D-Ribose 5-phosphate. Reaction R01056 (rpiA), as in step 5 of reaction sequence 1.
6) D-Ribose 5-phosphate + D-Xylulose 5-phosphate <=> Sedoheptulose 7-phosphate + D-Glyceraldehyde 3-phosphate. Reaction R01641 (HW532_07185, HW532_07190, tkt), as in step 3 of reaction sequence 1.
7) Sedoheptulose 7-phosphate + D-Glyceraldehyde 3-phosphate <=> D-Erythrose 4-phosphate + D-Fructose 6-phosphate. Reaction R08575 (fsa), as in step 2 of reaction sequence 1.
8) D-Erythrose 4-phosphate + D-Xylulose 5-phosphate <=> D-Fructose 6-phosphate + D-Glyceraldehyde 3-phosphate. Reaction R01067 (HW532_07185, HW532_07190, tkt), as in step 1 of reaction sequence 1.
9) D-Fructose 6-phosphate <=> alpha-D-Glucose 6-phosphate. alpha-D-Glucose 6-phosphate <=> D-Fructose 6-phosphate (R13199, EC 5.3.1.9). Catalysed by glucose-6-phosphate isomerase: HW532_20370.
10) alpha-D-Glucose 6-phosphate <=> beta-D-Glucose 6-phosphate (R02739, EC 5.3.1.9). Catalysed by glucose-6-phosphate isomerase: HW532_20370.

Reaction sequence 10 (genes listed for only part of it)
1) Glycine <=> L-Serine. 5,10-Methylenetetrahydrofolate + Glycine + H2O <=> Tetrahydrofolate + L-Serine (R00945, EC 2.1.2.1). Catalysed by glycine hydroxymethyltransferase: HW532_20730.
2) L-Serine <=> Hydroxypyruvate. L-Serine + Glyoxylate <=> Hydroxypyruvate + Glycine (R00588, EC 2.6.1.45). Catalysed by alanine-glyoxylate transaminase / serine-glyoxylate transaminase / serine-pyruvate transaminase: HW532_11035, HW532_13575.
3) Hydroxypyruvate <=> D-Glycerate. D-Glycerate + NAD+ <=> Hydroxypyruvate + NADH + H+ (R01388, EC 1.1.1.26, 1.1.1.81). Catalysed by glyoxylate reductase: HW532_12540; glyoxylate/hydroxypyruvate reductase: HW532_14870, HW532_16135, HW532_16470.
4) D-Glycerate <=> 2-Phospho-D-glycerate. D-Glycerate + ATP <=> 2-Phospho-D-glycerate + ADP (R08572, EC 2.7.1.165). Catalysed by glycerate 2-kinase: HW532_15180.
5) 2-Phospho-D-glycerate <=> Phosphoenolpyruvate. 2-Phospho-D-glycerate <=> Phosphoenolpyruvate + H2O (R00658, EC 4.2.1.11). Catalysed by enolase 1/2/3: eno (HW532_01360).
6) Phosphoenolpyruvate <=> Oxaloacetate. Reaction R00345. No gene is listed for this step.
7) Oxaloacetate <=> (S)-Malate. Reaction R00342 (mdh), as in step 4 of reaction sequence 6.
8) (S)-Malate <=> L-Malyl-CoA. Reaction R01256. No gene is listed for this step.
9) L-Malyl-CoA <=> Glyoxylate. Reaction R00473 (HW532_00815), as in step 10 of reaction sequence 4.
10) Glyoxylate <=> Glycine. Reaction R00588 (HW532_11035, HW532_13575), as in step 2 of reaction sequence 10.

Reaction sequence 11 (genes listed for only part of it)
1) Phenylacetic acid <=> Phenylacetyl-CoA. ATP + Phenylacetic acid + CoA <=> AMP + Diphosphate + Phenylacetyl-CoA (R02539, EC 6.2.1.30). Catalysed by phenylacetate-CoA ligase: HW532_09165, paaF (HW532_16755).
2) Phenylacetyl-CoA <=> 2-(1,2-Epoxy-1,2-dihydrophenyl)acetyl-CoA. Phenylacetyl-CoA + Oxygen + NADPH + H+ <=> 2-(1,2-Epoxy-1,2-dihydrophenyl)acetyl-CoA + H2O + NADP+ (R09838, EC 1.14.13.149). Catalysed by ring-1,2-phenylacetyl-CoA epoxidase subunit PaaA: paaA (HW532_16690); ring-1,2-phenylacetyl-CoA epoxidase subunit PaaB: paaB (HW532_16695); ring-1,2-phenylacetyl-CoA epoxidase subunit PaaC: paaC (HW532_16700); ring-1,2-phenylacetyl-CoA epoxidase subunit PaaD: paaJ (HW532_16705); ring-1,2-phenylacetyl-CoA epoxidase subunit PaaE: paaK (HW532_16710).
3) 2-(1,2-Epoxy-1,2-dihydrophenyl)acetyl-CoA <=> 2-Oxepin-2(3H)-ylideneacetyl-CoA (R09837, EC 5.3.3.18). Catalysed by 2-(1,2-epoxy-1,2-dihydrophenyl)acetyl-CoA isomerase: HW532_16745.
4) 2-Oxepin-2(3H)-ylideneacetyl-CoA <=> 3-Oxo-5,6-dehydrosuberyl-CoA semialdehyde. Reaction R09836. No gene is listed for this step.
5) 3-Oxo-5,6-dehydrosuberyl-CoA semialdehyde <=> 3-Oxo-5,6-dehydrosuberyl-CoA. Reaction R09820. No gene is listed for this step.
6) 3-Oxo-5,6-dehydrosuberyl-CoA <=> 5-Carboxy-2-pentenoyl-CoA. 3-Oxo-5,6-dehydrosuberyl-CoA + CoA <=> 5-Carboxy-2-pentenoyl-CoA + Acetyl-CoA (R09839, EC 2.3.1.223). Catalysed by 2-(1,2-epoxy-1,2-dihydrophenyl)acetyl-CoA isomerase: HW532_16745.
7) 5-Carboxy-2-pentenoyl-CoA <=> (3S)-3-Hydroxyadipyl-CoA. 5-Carboxy-2-pentenoyl-CoA + H2O <=> (3S)-3-Hydroxyadipyl-CoA (R06942, EC 4.2.1.17). Catalysed by enoyl-CoA hydratase: HW532_12185; 3-hydroxyacyl-CoA dehydrogenase / enoyl-CoA hydratase / 3-hydroxybutyryl-CoA epimerase: HW532_01080.
8) (3S)-3-Hydroxyadipyl-CoA <=> 3-Oxoadipyl-CoA. (3S)-3-Hydroxyadipyl-CoA + NAD+ <=> 3-Oxoadipyl-CoA + NADH + H+ (R06941, EC 1.1.1.157, 1.1.1.35). Catalysed by 3-hydroxybutyryl-CoA dehydrogenase: HW532_06125, HW532_11125; 3-hydroxyacyl-CoA dehydrogenase / enoyl-CoA hydratase / 3-hydroxybutyryl-CoA epimerase: HW532_01080.
9) 3-Oxoadipyl-CoA <=> Succinyl-CoA. Succinyl-CoA + Acetyl-CoA <=> CoA + 3-Oxoadipyl-CoA (R00829, EC 2.3.1.174). Catalysed by 3-oxoadipyl-CoA thiolase: pcaF (HW532_07395).

Reaction sequence 12 (genes listed for only part of it)
1) Nitrate <=> Nitrite. Nitrite + Acceptor + H2O <=> Nitrate + Reduced acceptor (R00798, EC 1.7.99.-). Catalysed by nitrate reductase / nitrite oxidoreductase, alpha subunit: HW532_11515; nitrate reductase / nitrite oxidoreductase, beta subunit: narH (HW532_11510); nitrate reductase gamma subunit: narI (HW532_11500). Alternatively: Nitrate + Hydroquinone <=> Nitrite + Quinone + H2O (R09497, EC 1.7.5.1). Catalysed by nitrate reductase / nitrite oxidoreductase, alpha subunit: HW532_11515; nitrate reductase / nitrite oxidoreductase, beta subunit: narH; nitrate reductase gamma subunit: narI.
2) Nitrite <=> Ammonia. Reaction R00787 or R05712. No gene is listed for this step.

Reaction sequence 13 (genes listed for only part of it)
1) S,S-Dimethyl-beta-propiothetin <=> 3-(Methylthio)propanoate. Reaction R10333. No gene is listed for this step.
2) 3-(Methylthio)propanoate <=> 3-(Methylthio)propanoyl-CoA. ATP + 3-(Methylthio)propanoate + CoA <=> AMP + Diphosphate + 3-(Methylthio)propanoyl-CoA (R10820, EC 6.2.1.44). Catalysed by 3-(methylthio)propionyl---CoA ligase: HW532_04685, HW532_05230.
3) 3-(Methylthio)propanoyl-CoA <=> 3-(Methylthio)acryloyl-CoA. 3-(Methylthio)propanoyl-CoA + Acceptor <=> 3-(Methylthio)acryloyl-CoA + Reduced acceptor (R11130, EC 1.3.99.41). Catalysed by 3-(methylsulfanyl)propanoyl-CoA dehydrogenase: HW532_04755.
4) 3-(Methylthio)acryloyl-CoA <=> Methanethiol + Acetaldehyde. Reaction R10936. No gene is listed for this step.

Further reactions
Crotonoyl-CoA <=> (S)-3-Hydroxybutanoyl-CoA. (S)-3-Hydroxybutanoyl-CoA <=> Crotonoyl-CoA + H2O (R03026, EC 4.2.1.17). Catalysed by enoyl-CoA hydratase: HW532_12185; 3-hydroxyacyl-CoA dehydrogenase / enoyl-CoA hydratase / 3-hydroxybutyryl-CoA epimerase: HW532_01080; enoyl-CoA hydratase: HW532_11595.
(S)-3-Hydroxybutanoyl-CoA <=> Acetoacetyl-CoA. (S)-3-Hydroxybutanoyl-CoA + NAD+ <=> Acetoacetyl-CoA + NADH + H+ (R01975, EC 1.1.1.35). Catalysed by 3-hydroxyacyl-CoA dehydrogenase / enoyl-CoA hydratase / 3-hydroxybutyryl-CoA epimerase: HW532_01080; 3-hydroxyacyl-CoA dehydrogenase: HW532_11590.
Catechol <=> 2-Hydroxymuconate semialdehyde. Catechol + Oxygen <=> 2-Hydroxymuconate semialdehyde (R00816, EC 1.13.11.2). Catalysed by catechol 2,3-dioxygenase: HW532_17575.
2-Hydroxymuconate <=> gamma-Oxalocrotonate (R03966, EC 5.3.2.6). Catalysed by 4-oxalocrotonate tautomerase: HW532_04805, HW532_14260.
Acetaldehyde <=> Acetyl-CoA. Acetaldehyde + CoA + NAD+ <=> Acetyl-CoA + NADH + H+ (R00228, EC 1.2.1.10). Catalysed by acetaldehyde dehydrogenase (acetylating): HW532_07145.
4-Methylcatechol <=> 2-Hydroxy-5-methyl-cis,cis-muconic semialdehyde. 4-Methylcatechol + Oxygen <=> 2-Hydroxy-5-methyl-cis,cis-muconic semialdehyde (R05295, EC 1.13.11.2). Catalysed by catechol 2,3-dioxygenase: HW532_17575.
2-Hydroxy-5-methyl-cis,cis-muconate <=> 2-Oxo-5-methyl-cis-muconate (R05389, EC 5.3.2.6). Catalysed by 4-oxalocrotonate tautomerase: HW532_04805, HW532_14260.
5-Oxopentanoate <=> Glutarate. 5-Oxopentanoate + NAD+ + H2O <=> Glutarate + NADH + H+ (R02401, EC 1.2.1.20). Catalysed by succinate-semialdehyde dehydrogenase / glutarate-semialdehyde dehydrogenase: HW532_09905, HW532_20350.
Glutaryl-CoA <=> Crotonoyl-CoA. Glutaryl-CoA + Electron-transferring flavoprotein <=> Crotonoyl-CoA + Reduced electron-transferring flavoprotein + CO2 (R02488, EC 1.3.8.6). Catalysed by glutaryl-CoA dehydrogenase: HW532_04420.
trans-3-Hydroxycinnamate <=> trans-2,3-Dihydroxycinnamate. trans-3-Hydroxycinnamate + Oxygen + NADH + H+ <=> trans-2,3-Dihydroxycinnamate + H2O + NAD+ (R06787, EC 1.14.13.127). Catalysed by 3-(3-hydroxy-phenyl)propionate hydroxylase: HW532_16365.
Acetyl phosphate <=> Acetyl-CoA. Acetyl-CoA + Orthophosphate <=> CoA + Acetyl phosphate (R00230, EC 2.3.1.8). Catalysed by phosphate acetyltransferase: pta (HW532_01510).
Acetate <=> Acetyl-CoA. ATP + Acetate + CoA <=> AMP + Diphosphate + Acetyl-CoA (R00235, EC 6.2.1.1). Catalysed by acetyl-CoA synthetase: acs (HW532_11340).
Formate + Tetrahydrofolate <=> 10-Formyltetrahydrofolate. Tetrahydrofolate + Formate + ATP <=> ADP + Orthophosphate + 10-Formyltetrahydrofolate (R00943, EC 6.3.4.3). Catalysed by formate--tetrahydrofolate ligase: HW532_17855.
10-Formyltetrahydrofolate <=> 5,10-Methenyltetrahydrofolate. 5,10-Methenyltetrahydrofolate + H2O <=> 10-Formyltetrahydrofolate + H+ (R01655, EC 3.5.4.9). Catalysed by methylenetetrahydrofolate dehydrogenase (NADP+) / methenyltetrahydrofolate cyclohydrolase: folD (HW532_17860).
5,10-Methenyltetrahydrofolate <=> 5,10-Methylenetetrahydrofolate. 5,10-Methylenetetrahydrofolate + NADP+ <=> 5,10-Methenyltetrahydrofolate + NADPH (R01220, EC 1.5.1.5). Catalysed by methylenetetrahydrofolate dehydrogenase (NADP+) / methenyltetrahydrofolate cyclohydrolase: folD.
5,10-Methylenetetrahydrofolate <=> 5-Methyltetrahydrofolate. 5-Methyltetrahydrofolate + NAD+ <=> 5,10-Methylenetetrahydrofolate + NADH + H+ (R07168, EC 1.5.1.54). Catalysed by methylenetetrahydrofolate reductase (NADH): metF (HW532_00780), HW532_04170.
Maleic acid <=> Fumarate (R01087, EC 5.2.1.1). Catalysed by maleate isomerase: HW532_11350.
(2R)-3-Sulfolactate <=> 3-Sulfopyruvate. (2R)-3-Sulfolactate + NAD+ <=> 3-Sulfopyruvate + NADH + H+ (R07136, EC 1.1.1.37). Catalysed by malate dehydrogenase: mdh.
L-Aspartate <=> 4-Phospho-L-aspartate. ATP + L-Aspartate <=> ADP + 4-Phospho-L-aspartate (R00480, EC 2.7.2.4). Catalysed by aspartate kinase: HW532_10325.
4-Phospho-L-aspartate <=> L-Aspartate 4-semialdehyde. L-Aspartate 4-semialdehyde + Orthophosphate + NADP+ <=> 4-Phospho-L-aspartate + NADPH + H+ (R02291, EC 1.2.1.11). Catalysed by aspartate-semialdehyde dehydrogenase: HW532_10525.
Trimethylamine <=> 2-(Methylthio)ethanesulfonate. Trimethylamine + Coenzyme M <=> 2-(Methylthio)ethanesulfonate + Dimethylamine (R09124, EC 2.1.1.250). Catalysed by trimethylamine---corrinoid protein Co-methyltransferase: HW532_13605, HW532_18070, HW532_18090.
S,S-Dimethyl-beta-propiothetin <=> Dimethyl sulfide + Acrylic acid (R02574, EC 4.4.1.3). Catalysed by dimethylpropiothetin dethiomethylase: HW532_13285.
3-Oxopropanoate <=> Acetyl-CoA. 3-Oxopropanoate + CoA + NAD+ <=> Acetyl-CoA + CO2 + NADH + H+ (R00705, EC 1.2.1.18, 1.2.1.27). Catalysed by malonate-semialdehyde dehydrogenase (acetylating) / methylmalonate-semialdehyde dehydrogenase: HW532_07730, HW532_09040.
3-Oxopropanoate <=> Acetyl-CoA. 3-Oxopropanoate + CoA + NADP+ <=> Acetyl-CoA + CO2 + NADPH + H+ (R00706, EC 1.2.1.18). Catalysed by malonate-semialdehyde dehydrogenase (acetylating) / methylmalonate-semialdehyde dehydrogenase: HW532_07730, HW532_09040.
D-Fructose 6-phosphate <=> D-Fructose 1,6-bisphosphate. ATP + D-Fructose 6-phosphate <=> ADP + D-Fructose 1,6-bisphosphate (R00756, EC 2.7.1.11). Catalysed by 6-phosphofructokinase 2: HW532_03935.
Oxaloacetate <=> Phosphoenolpyruvate. ATP + Oxaloacetate <=> ADP + Phosphoenolpyruvate + CO2 (R00341, EC 4.1.1.49). Catalysed by phosphoenolpyruvate carboxykinase (ATP): HW532_07405.
Sulfate <=> Adenylyl sulfate. ATP + Sulfate <=> Diphosphate + Adenylyl sulfate (R00529, EC 2.7.7.4). Catalysed by sulfate adenylyltransferase: HW532_17350.
3'-Phosphoadenylyl sulfate <=> Sulfite. Thioredoxin + 3'-Phosphoadenylyl sulfate <=> Thioredoxin disulfide + Sulfite + Adenosine 3',5'-bisphosphate (R02021, EC 1.8.4.8). Catalysed by phosphoadenosine phosphosulfate reductase: HW532_21310.
Sulfite <=> Hydrogen sulfide. Hydrogen sulfide + 3 NADP+ + 3 H2O <=> Sulfite + 3 NADPH + 3 H+ (R00858, EC 1.8.1.2). Catalysed by sulfite reductase (NADPH) hemoprotein beta-component: HW532_21320.
2-Oxo-2,3-dihydrofuran-5-acetate <=> 3-Oxoadipate. 2-Oxo-2,3-dihydrofuran-5-acetate + H2O <=> 3-Oxoadipate (R02991, EC 3.1.1.24). Catalysed by 3-oxoadipate enol-lactonase: HW532_08510.
(Z)-But-2-ene-1,2,3-tricarboxylate <=> (2S,3R)-3-Hydroxybutane-1,2,3-tricarboxylate. (2S,3R)-3-Hydroxybutane-1,2,3-tricarboxylate <=> (Z)-But-2-ene-1,2,3-tricarboxylate + H2O (R04425, EC 4.2.1.99). Catalysed by aconitate hydratase A / 2-methylisocitrate dehydratase: acnA.
Acetaldehyde <=> Acetate. Acetaldehyde + NAD+ + H2O <=> Acetate + NADH + H+ (R00710, EC 1.2.1.3). Catalysed by aldehyde dehydrogenase (NAD+): HW532_01680.
Glycolate <=> Glyoxylate. Glycolate + NADP+ <=> Glyoxylate + NADPH + H+ (R00465, EC 1.1.1.79). Catalysed by glyoxylate/hydroxypyruvate reductase: HW532_14870, HW532_16135, HW532_16470.
Glycolate <=> Glyoxylate. Glycolate + Oxygen <=> Glyoxylate + Hydrogen peroxide (R00475, EC 1.1.3.15). Catalysed by glycolate dehydrogenase FAD-linked subunit: HW532_01930; glycolate dehydrogenase FAD-binding subunit: glcE (HW532_01925); glycolate dehydrogenase iron-sulfur subunit: glcF (HW532_01915).
Glycolate <=> Glyoxylate. Glycolate + Acceptor <=> Glyoxylate + Reduced acceptor (R00476, EC 1.1.99.14). Catalysed by glycolate dehydrogenase FAD-linked subunit: HW532_01930; glycolate dehydrogenase FAD-binding subunit: glcE; glycolate dehydrogenase iron-sulfur subunit: glcF.
Glycolate <=> Glyoxylate. Glycolate + NAD+ <=> Glyoxylate + NADH + H+ (R00717, EC 1.1.1.26). Catalysed by glyoxylate reductase: HW532_12540.
Succinate <=> Succinyl-CoA. Succinyl-CoA + Acetate <=> Acetyl-CoA + Succinate (R10343, EC 2.8.3.18). Catalysed by succinyl-CoA:acetate CoA-transferase: HW532_09740.
Fumarate + Acetoacetate <=> 4-Fumarylacetoacetate. Acetoacetate + Fumarate <=> 4-Fumarylacetoacetate + H2O (R01364, EC 3.7.1.2). Catalysed by fumarylacetoacetate (FAA) hydrolase: HW532_16375.
(S)-Malate <=> Glyoxylate. (S)-Malate + CoA <=> Acetyl-CoA + H2O + Glyoxylate (R00472, EC 2.3.3.9). Catalysed by malate synthase: aceB (HW532_01910).
Pyruvate <=> Phosphoenolpyruvate. ATP + Pyruvate <=> ADP + Phosphoenolpyruvate (R00200, EC 2.7.1.40). Catalysed by pyruvate kinase: pyk (HW532_05345).

The pathway described above: Microbial metabolism in diverse environments - Kaustia mangrovi
KEGG pathway kmn01120
Class: Pathway map
